A KEGG organism pathway
Organism: Microbacterium sp. A8/3-1 (Prokaryotes > Bacteria > Actinomycetota > Microbacterium)
Derived from the reference map by orthology, which does not show that the pathway is active here.
Only part of this genome's gene assignments is listed here.

Reaction sequence 1 (genes listed for only part of it)
(1) beta-D-Glucose 6-phosphate <=> D-Glucono-1,5-lactone 6-phosphate. Reaction R02736 or R10907.
(2) D-Glucono-1,5-lactone 6-phosphate <=> 6-Phospho-D-gluconate. Reaction R02035.
(3) 6-Phospho-D-gluconate <=> D-Ribulose 5-phosphate. 6-Phospho-D-gluconate + NADP+ <=> D-Ribulose 5-phosphate + CO2 + NADPH + H+ (R01528, EC 1.1.1.44). Catalysed by 6-phosphogluconate dehydrogenase: gndA (ABS642_00325), gnd (ABS642_13460). Alternatively: 6-Phospho-D-gluconate + NAD+ <=> D-Ribulose 5-phosphate + CO2 + NADH + H+ (R10221, EC 1.1.1.343). Catalysed by 6-phosphogluconate dehydrogenase: gndA, gnd.

Further reactions
* Succinate <=> Succinyl-CoA. ATP + Succinate + CoA <=> ADP + Orthophosphate + Succinyl-CoA (R00405, EC 6.2.1.5). Catalysed by succinyl-CoA synthetase alpha subunit: sucD (ABS642_08275); succinyl-CoA synthetase beta subunit: sucC (ABS642_08280).
* Acetate <=> Acetyl-CoA. ATP + Acetate + CoA <=> AMP + Diphosphate + Acetyl-CoA (R00235, EC 6.2.1.1). Catalysed by acetyl-CoA synthetase: acs (ABS642_01995), acs (ABS642_20250).
* D-Ribulose 5-phosphate + Formaldehyde <=> D-arabino-Hex-3-ulose 6-phosphate (R05338, EC 4.1.2.43). Catalysed by 3-hexulose-6-phosphate synthase: hxlA (ABS642_21500).
* Sulfate <=> Adenylyl sulfate. ATP + Sulfate <=> Diphosphate + Adenylyl sulfate (R00529, EC 2.7.7.4). Catalysed by sulfate adenylyltransferase subunit 2: cysD (ABS642_16275).
* Pyruvate <=> Phosphoenolpyruvate. ATP + Pyruvate <=> ADP + Phosphoenolpyruvate (R00200, EC 2.7.1.40). Catalysed by pyruvate kinase: pyk (ABS642_03865).
* Pyruvate <=> Acetyl-CoA. Pyruvate + CoA + NAD+ <=> Acetyl-CoA + CO2 + NADH + H+ (R00209, EC 1.2.1.104). Catalysed by dihydrolipoyl dehydrogenase: lpdA (ABS642_01650), lpdA (ABS642_03190).
* 2-Oxoglutarate <=> Succinyl-CoA. 2-Oxoglutarate + CoA + NAD+ <=> Succinyl-CoA + CO2 + NADH + H+ (R08549, EC 1.2.1.105). Catalysed by dihydrolipoyl dehydrogenase: lpdA.
* L-Glutamate <=> L-Glutamyl-tRNA(Glu). tRNA(Glu) + L-Glutamate + ATP <=> L-Glutamyl-tRNA(Glu) + Diphosphate + AMP (R05578, EC 6.1.1.17). Catalysed by glutamyl-tRNA synthetase: gltX (ABS642_04975).
* beta-D-Glucose <=> beta-D-Glucose 6-phosphate. Polyphosphate + beta-D-Glucose <=> Polyphosphate + beta-D-Glucose 6-phosphate (R02187, EC 2.7.1.63). Catalysed by polyphosphate glucokinase: ppgK (ABS642_03115).
* alpha-D-Glucose <=> alpha-D-Glucose 6-phosphate. Polyphosphate + alpha-D-Glucose <=> Polyphosphate + alpha-D-Glucose 6-phosphate (R02189, EC 2.7.1.63). Catalysed by polyphosphate glucokinase: ppgK.
* D-Glucose 1-phosphate <=> alpha-D-Glucose 6-phosphate (R00959, EC 5.4.2.2). Catalysed by phosphoglucomutase: pgm (ABS642_18060).
* 2-Deoxy-5-keto-D-gluconic acid <=> 2-Deoxy-5-keto-D-gluconic acid 6-phosphate. 2-Deoxy-5-keto-D-gluconic acid + ATP <=> 2-Deoxy-5-keto-D-gluconic acid 6-phosphate + ADP (R05661, EC 2.7.1.92). Catalysed by 5-dehydro-2-deoxygluconokinase: iolC (ABS642_18335).
* LL-2,6-Diaminoheptanedioate <=> meso-2,6-Diaminoheptanedioate (R02735, EC 5.1.1.7). Catalysed by diaminopimelate epimerase: dapF (ABS642_05245).
* 2,3,4,5-Tetrahydrodipicolinate <=> (2S,4S)-4-Hydroxy-2,3,4,5-tetrahydrodipicolinate. 2,3,4,5-Tetrahydrodipicolinate + NAD+ + H2O <=> (2S,4S)-4-Hydroxy-2,3,4,5-tetrahydrodipicolinate + NADH + H+ (R04198, EC 1.17.1.8). Catalysed by 4-hydroxy-tetrahydrodipicolinate reductase: dapB (ABS642_05355).
* 2,3,4,5-Tetrahydrodipicolinate <=> (2S,4S)-4-Hydroxy-2,3,4,5-tetrahydrodipicolinate. 2,3,4,5-Tetrahydrodipicolinate + NADP+ + H2O <=> (2S,4S)-4-Hydroxy-2,3,4,5-tetrahydrodipicolinate + NADPH + H+ (R04199, EC 1.17.1.8). Catalysed by 4-hydroxy-tetrahydrodipicolinate reductase: dapB.
* 2,3,4,5-Tetrahydrodipicolinate <=> N-Succinyl-2-L-amino-6-oxoheptanedioate. Succinyl-CoA + 2,3,4,5-Tetrahydrodipicolinate + H2O <=> CoA + N-Succinyl-2-L-amino-6-oxoheptanedioate (R04365, EC 2.3.1.117). Catalysed by 2,3,4,5-tetrahydropyridine-2,6-dicarboxylate N-succinyltransferase: dapD (ABS642_06745).

Other genes on the map
* prpB (ABS642_17475): methylisocitrate lyase [K03417; EC 4.1.3.30]

The pathway described above: Microbial metabolism in diverse environments - Microbacterium sp. A8/3-1
KEGG pathway mian01120
Class: Pathway map
